Reactions with no subsystem in Streptococcus sp. FDAARGOS_521
Subsystem of 2420309.3 (emmamglass/PATHGENN), a genome-scale metabolic model of Streptococcus sp. FDAARGOS_521. It holds 93 reactions and 88 genes.
The model names genes by KEGG entries, such as sag:SAG0709. These are probably homologs, not this organism's own genes.

- 1,2-Diacyl-3-O-(alpha-D-glucopyranosyl)-sn-glycerol + UDP-glucose <-> Glcalpha1->2Glcalpha1->3acyl2Gro + UDP in the cytosol. Udp-Glucose:1,2-Diacyl-3-O-(Alpha-D-Glucopyranosyl)-Sn-Glycerol (1->2) Glucosyltransferase (EC 2.4.1.208), encoded by sag:SAG0709 or abae:CL176_09770.
- 2-Dehydro-D-galactonate + NADP <-> 2,5-diketo-D-gluconate + NADPH + H+ in the cytosol. 2-dehydro-L-idonate:NADP+ 5-oxidoreductase (EC 1.1.1.274), encoded by plul:FOB45_24270 or sace:GIY23_21310.
- Adenosine 3-5-bisphosphate + H2O -> Phosphate + AMP in the cytosol. 3'(2'),5'-BISPHOSPHATE-NUCLEOTIDASE-RXN (EC 3.1.3.7), encoded by cdc:CD196_1175 or kst:KSMBR1_2007 or dal:Dalk_2742 or sag:SAG0537.
- 2 GTP <-> cdiGMP + 2 PPi + 2 H+ in the cytosol. Pled (EC 2.7.7.65), encoded by caby:Cabys_1654 or anb:ANA_C11942 or pbj:VN24_15505 or nam:NAMH_1049 or gba:J421_2715 or asoc:CB4_03438 or eaa:I862_02625 or din:Selin_0942 or tjr:TherJR_1765 or acp:A2cp1_1566 or twi:Thewi_2388 or mthr:MSTHT_0740 or afl:Aflv_1936 or marn:LN42_03890.
- cellobiose 6-phoshate + H2O <-> beta-D-Glucose + beta-D-Glucose 6-phosphate in the cytosol. 6-Phospho-Beta-D-Glucosyl-(1->4)-D-Glucose 6-Phosphoglucohydrolase (EC 3.2.1.86), encoded by sof:NCTC11214_02786 or sag:SAG0791 or sagn:W903_1187.
- Monocarboxylic acid amide + H2O <-> Carboxylic acid + NH3 in the cytosol. Monocarboxylic acid amide amidohydrolase (EC 3.5.1.4), encoded by sag:SAG1611 or lagg:B0E33_10030 or sag:SAG1474.
- H2O + 1,3-Bisphospho-D-glycerate -> 3-Phosphoglycerate + Phosphate + H+ in the cytosol. Acylphosphatase (EC 3.6.1.7), encoded by sag:SAG1607.
- N-Acetylmuramoyl-Ala + H2O <-> N-Acetyl-D-muramoate + L-Alanine in the cytosol. N-Acetylmuramoyl-Ala amidohydrolase (EC 3.5.1.28), encoded by sang:SAIN_1206 or stn:STND_1949 or aoe:Clos_2439 or cdj:BFC22_03470 or roc:HF520_02550 or sip:N597_08650 or aun:AWM73_00700 or stk:STP_1257 or srq:SR187_6300.
- 0.05 L-Histidine + 0.5 L-Alanine + 0.25 L-Arginine + 0.5 L-Asparagine + 0.5 L-Aspartate + 0.05 L-Cysteine + 0.25 L-Glutamine + 0.5 L-Glutamate + 0.5 Glycine + 0.5 L-Isoleucine + 0.5 L-Leucine + 0.5 L-Lysine + 0.25 L-Methionine + 0.5 L-Phenylalanine + 0.25 L-Proline + 0.5 L-Serine + 0.5 L-Threonine + 0.05 L-Tryptophan + 0.25 L-Tyrosine + 0.5 L-Valine + H2O + 20 ATP -> Protein biosynthesis + 20 ADP + 20 Phosphate in the cytosol. Protein biosynthesis, no gene assigned.
- 0.4 Protein biosynthesis + 0.15 RNA transcription + 0.05 DNA replication + 0.05 Lipid + 0.2 Cell Wall polymer + 0.2 Cofactor Pool + 20 H2O + 20 ATP -> Biomass + 20 ADP + 20 Phosphate in the cytosol. Biomass Reaction, no gene assigned.
- Adenylylselenate + ATP <-> 3'-Phosphoadenylylselenate + ADP + H+ in the cytosol. ATP:adenylylsulfate 3'-phosphotransferase (EC 2.7.1.25), encoded by xau:Xaut_1400 or gur:Gura_3828 or mym:A176_004709 or rpd:RPD_1153 or cfm:BJL90_12025 or fer:FNB15_04195.
- 14 Farnesylfarnesylgeraniol + 37 1-4-Dihydroxy-2-naphthoate <-> 47 2dmmq7 + 27 CO2 + 14 PPi + 135 H+ in the cytosol. R05617_c, encoded by sag:SAG1744.
- 4-Carboxy-4-hydroxy-2-oxoadipate <-> 4-Carboxy-2-oxo-3-hexenedioate + H2O in the cytosol. 4-Carboxy-4-hydroxy-2-oxoadipate hydro-lyase (EC 4.2.1.80), encoded by ebw:BWG_0239.
- tRNA with a 3' cytidine + CTP <-> tRNA with a 3' CC + PPi + H+ in the cytosol. CTP:tRNA cytidylyltransferase (EC 2.7.7.72), encoded by cni:Calni_0967 or sag:SAG1341.
- tRNA with a 3' CC + ATP <-> tRNA with a 3' CCA end + PPi + H+ in the cytosol. ATP:tRNA adenylyltransferase (EC 2.7.7.72), encoded by cni:Calni_0967 or sag:SAG1341.
- ATP + D-Fructose <-> ADP + H+ + D-fructose-6-phosphate in the cytosol. Fructokinase (EC 2.7.1.1, 2.7.1.4), encoded by sag:SAG1689.
- Cyanoglycoside + H2O <-> Cyanohydrin + D-Glucose in the cytosol. Cyanoglycoside glucohydrolase (EC 3.2.1.21), encoded by now:GBF35_11770.
- NAD + Dihydrolipoamide <-> NADH + H+ + Lipoamide in the cytosol. Dihydrolipoamide Dehydrogenase (EC 1.8.1.4), encoded by oih:OB1415 or ckn:Calkro_1927 or sag:SAG0881.
- Lipoamide + H+ + 3-Methyl-2-oxobutanoate -> S-(2-Methylpropionyl)-dihydrolipoamide + CO2 in the cytosol. 3-Methyl-2-Oxobutanoate:Lipoamide Oxidoreductase(Decarboxylating And Acceptor-2-Methylpropanoylating) (EC 1.2.4.4), encoded by vbs:EGM51_15505.
- 2-Oxo-3-methylvalerate + H+ + Lipoamide <-> S-(2-Methylbutanoyl)-dihydrolipoamide + CO2 in the cytosol. 2-oxoisovalerate dehydrogenase, putative / 3-methyl-2-oxobutanoate dehydrogenase, putative / branched-chain alpha-keto acid dehydrogenase E1 alpha subunit, putative (EC 1.2.4.4), encoded by vbs:EGM51_15505.
- Pyruvate + H+ + Lipoamide -> CO2 + S-Acetyldihydrolipoamide in the cytosol. PYRUVATEDECARB-RXN (EC 1.2.4.1), encoded by sag:SAG0879 or sag:SAG0878.
- dTDPglucose <-> dTDP-galactose in the cytosol. dTDPglucose 4-epimerase (EC 5.1.3.2), encoded by erf:FIU90_05980 or sag:SAG1923.
- H2O + NAD + UDP-glucose -> UDPglucuronate + NADH + 4 H+ in the cytosol. Udp Glucose Nad 6 Oxidoreductase, encoded by sst:SSUST3_0748.
- N-Acetyl-beta-D-galactosaminyl-(1->4)-beta-D- glucuronosylproteoglycan + UDPglucuronate <-> beta-D-Glucuronosyl-(1->3)-N-acetyl-beta-D-galactosaminyl-(1->4)- beta-D-glucuronosylproteoglycan + UDP in the cytosol. Alpha-D-Glucuronate:N-Acetyl-Beta-D-Galactosaminyl-(1->4)-Beta-D-Glucuronosyl-Proteoglycan 3-Beta-Glucuronosyltransferase (EC 2.4.1.226), encoded by this:HZT40_01845.
- ATP + N-Acetyl-beta-D-glucosamine <-> 2-acetamido-2-deoxy-1-O-phosphonato-alpha-D-glucopyranose + ADP + H+ in the cytosol. ATP:N-acetyl-D-glucosamine 1-phosphotransferase (EC 2.7.1.162), encoded by sgn:SGRA_0649.
- Methanol + H2O2 -> Formaldehyde + 2 H2O in the cytosol. Methanol Hydrogen Peroxide Oxidoreductase (EC 1.11.1.21, 1.11.1.6, 1.11.1.7), encoded by rsa:RSal33209_0845.
- 5beta-Cholestane-3alpha,7alpha,26-triol + NAD <-> 3alpha,7alpha-Dihydroxy-5beta-cholestan-26-al + NADH + H+ in the cytosol. rxn03282 (EC 1.1.1.1), encoded by std:SPPN_10495 or sag:SAG0428.
- NADH + H+ + Oxidized glutathione <-> NAD + 2 GSH in the cytosol. glutathione-disulfide reductase (EC 1.8.1.7), encoded by llm:llmg_2331 or sag:SAG1375.
- tRNA uridine + C15812 + ATP <-> tRNA containing s2U + C15811 + PPi + AMP in the cytosol. [enzyme]-S-sulfanylcysteine:tRNA-uridine sulfurtransferase(ATP-hydrolysing) (EC 2.8.1.4), encoded by sag:SAG2144.
- Base Q + tRNA guanine <-> tRNA queuine + Guanine in the cytosol. tRNA-guanine:queuine tRNA-ribosyltransferase (EC 2.4.2.29), encoded by sag:SAG0396 or psf:PSE_3210.
- H2O + ATP + Selenomethionine <-> Se-Adenosylselenomethionine + Phosphate + PPi + H+ in the cytosol. Atp:L-Selenomethione S-Adenosyltransferase (EC 2.5.1.6), encoded by sag:SAG0831.
- Pyruvate + 2-Hydroxyethyl-ThPP <-> TPP + (2S)-2-hydroxy-2-methyl-3-oxobutanoate in the cytosol. (S)-2-Acetolactate pyruvate-lyase (carboxylating) (EC 2.2.1.6), encoded by sag:SAG1192.
- 2-Oxobutyrate + 2-Hydroxyethyl-ThPP <-> 2-Aceto-2-hydroxybutanoate + TPP in the cytosol. (S)-2-Aceto-2-hydroxybutanoate pyruvate-lyase (carboxylating) (EC 2.2.1.6), encoded by sag:SAG1192.
- Pyruvate + 2-Hydroxyethyl-ThPP <-> TPP + ALCTT in the cytosol. 2-Acetolactate pyruvate-lyase (carboxylating) (EC 2.2.1.6), encoded by sag:SAG1192.
- NADPH + H+ + 2-Aceto-2-hydroxybutanoate <-> H2O + NADP + 3MOP in the cytosol. Lumped Isoleucine Synthesis (EC 1.1.1.86, 4.2.1.9), no gene assigned.
- Starch <-> Dextrin in the cytosol. Alpha-Amylase, Amy3, Putative / 1,4-Alpha-D-Glucan Glucanohydrolase, Putative (EC 3.2.1.1), encoded by sag:SAG0708.
- Vitamin K + NADH + H+ <-> Reduced Vitamin K + NAD in the cytosol. NADH:(quinone-acceptor) oxidoreductase (EC 1.6.5.2), encoded by apak:AP3564_02830.
- (2Z,6Z,10Z,14Z,18Z,22Z,26Z,30Z,34E,38E)-3,7,11,15,19,23,27,31,35,39,43-undecamethyltetratetraconta-2,6,10,14,18,22,26,30,34,38,42-undecaen-1-yl phosphate + UDP-glucose <-> alpha-D-Glucopyranosyl-diphospho-ditrans,octacis-undecaprenol + UMP in the cytosol. UDP-glucose:ditrans,octacis-undecaprenyl-phosphate glucose phosphotransferase (EC 2.7.8.31), encoded by pbor:BSF38_00473.
- Purine + Ribose 1-phosphate -> Nebularine + Phosphate in the cytosol. Purine-Nucleoside:Phosphate Ribosyltransferase (EC 2.4.2.1), encoded by sag:SAG1180 or sag:SAG1178.
- NAD + 4-(Phosphonooxy)-threonine -> NADH + CO2 + 3-Amino-2-oxopropyl phosphate in the cytosol. 4-(phosphonooxy)threonine:NAD oxidoreductase (EC 1.1.1.262), encoded by rhj:HZY79_12550.
- D-Glucuronyl-N-acetyl-1,3-beta-D-galactosaminylproteoglycan + UDP-N-acetyl-D-galactosamine <-> N-Acetyl-beta-D-galactosaminyl-1,4-beta-D-glucuronyl-N-acetyl-1,3- beta-D-galactosaminylproteoglycan + UDP in the cytosol. Udp-N-Acetyl-D-Galactosamine:D-Glucuronyl-N-Acetyl-1,3-Beta-D-Galactosaminylproteoglycan Beta-1,4-N-Acetylgalactosaminyltransferase (EC 2.4.1.175), encoded by this:HZT40_01845.
- Cobalt-precorrin 6B + 2 S-Adenosyl-L-methionine <-> Cobalt-precorrin 8 + CO2 + 2 S-Adenosyl-homocysteine + H+ in the cytosol. precorrin-6Y C5,15-methyltransferase (decarboxylating) (EC 2.1.1.132), encoded by mfe:Mefer_0878.
- NADH + 2 H+ + Riboflavin <-> Reduced riboflavin + NAD in the cytosol. Reduced-Riboflavin:Nad+ Oxidoreductase (EC 1.5.1.30, 1.5.1.41), encoded by lpw:LpgJCM5343_16810.
- NADH + FAD + H+ <-> FADH2 + NAD in the cytosol. Fadh2:Nad+ Oxidoreductase (EC 1.5.1.37), encoded by lpw:LpgJCM5343_16810.
- 3 H2O + NADP + H2S <-> NADPH + 5 H+ + Sulfite in the cytosol. Hydrogen Sulfide Nadp Oxidoreductase, encoded by git:C6V83_07625.
- H2S2O3 + O-Acetyl-L-serine + trdrd <-> Acetate + Sulfite + L-Cysteine + trdox + H+ in the cytosol. O3-Acetyl-L-serine acetate-lyase (adding hydrogen sulfide) (EC 2.5.1.47, 2.5.1.49), encoded by sag:SAG0334 or mbry:B1812_01580 or tpi:TREPR_0229.
- APS + trdrd <-> AMP + H+ + Sulfite + trdox in the cytosol. Amp,Sulfite:Thioredoxin-Disulfide Oxidoreductase(Adenosine-5'-Phosphosulfate-Forming) (EC 1.8.4.10), no gene assigned.
- 2'-Deoxyribonucleoside triphosphate + H2O + trdox <-> Ribonucleoside triphosphate + trdrd in the cytosol. 2'-Deoxyribonucleoside Triphosphate:Oxydized-Thioredoxin 2'-Oxidoreductase (EC 1.17.4.2), encoded by cst:CLOST_2257.
- N-Acetyl-beta-D-mannosaminyl-1,4-N-acetyl-D- glucosaminyldiphosphoundecaprenol + CDPglycerol -> Teichoic acid + CMP in the cytosol. Teichoic acid biosynthesis, no gene assigned.
- 1.5 generic peptidoglycan (mass) + 0.05 Teichoic acid -> Cell Wall polymer in the cytosol. Gram positive cell wall biosynthesis, no gene assigned.
- H2O + UDPMurAc(oyl-L-Ala-D-gamma-Glu-L-Lys-D-Ala-D-Ala) <-> UDP-N-acetylmuramoyl-L-alanyl-D-glutamyl-L-lysyl-D-alanine + D-Alanine in the cytosol. UDP-N-acetylmuramoyl-L-alanyl-gamma-D-glutamyl-L-lysyl-D-alanyl-D-alanine carboxypeptidase, no gene assigned.
- H2O + UDP-N-acetylmuramoyl-L-alanyl-D-glutamyl-L-lysyl-D-alanyl-D-alanine <-> UDP-N-acetylmuramoyl-L-alanyl-D-glutamyl-L-lysyl-D-alanine + D-Alanine in the cytosol. Udp-N-Acetylmuramoyl-L-Alanyl-Gamma-D-Glutamyl-L-Lysyl-D-Alanyl-D-Alanine Carboxypeptidase (EC 3.4.17.8), no gene assigned.
- NADPH + 3 O2 + 2 L-Arginine -> 2 NO + 2 H2O + NADP + H+ + 2 Citrulline in the cytosol. L-Arginine,NADPH:oxygen oxidoreductase (nitric-oxide-forming) (EC 1.14.13.39), no gene assigned.
- 3 Reduced-flavodoxins + 4 O2 + 2 L-Arginine + 4 H+ <-> 3 Oxidized-flavodoxins + 4 H2O + 2 Citrulline + 2 NO in the cytosol. rxn40643_c (EC 1.14.14.47), no gene assigned.
- 2 O2 + 2 NO + NADH-P-OR-NOP <-> 2 Nitrate + H+ + NAD(P)+ in the cytosol. Nitric Oxide,Nad(P)H:Oxygen Oxidoreductase (EC 1.14.12.17), no gene assigned.
- O2 + 2 H+ + ABEE + NADH-P-OR-NOP <-> H2O + CO2 + p-Aminophenol + NAD(P)+ in the cytosol. 4-Aminobenzoate Hydroxylase (EC 1.14.13.27), no gene assigned.
- tetrahydrodipicolinate + NAD(P)+ <-> H+ + Dihydrodipicolinate + NADH-P-OR-NOP in the cytosol. Dihydrodipicolinate Reductase (EC 1.3.1.26), no gene assigned.
- dATP + 0.5 dCTP + TTP + 0.5 dGTP + 4 ATP + H2O -> DNA replication + 4 ADP + 4 Phosphate + PPi in the cytosol. DNA replication, no gene assigned.
- 1,2-Diacyl-sn-glycerol dihexadecanoyl + UDP-glucose <-> Monoglucosyl-1,2 dipalmitoylglycerol + UDP in the cytosol. palmitoyl-UDP-glucosyltransferase (monoglucosyl), no gene assigned.
- UDP-glucose + Monoglucosyl-1,2 dipalmitoylglycerol <-> Diglucosyl-1,2 dipalmitoylglycerol + UDP in the cytosol. palmitoyl-UDP-glucosyltransferase (diglucosyl), no gene assigned.
- 0.005 Phosphatidylglycerophosphate ditetradecanoyl + 0.005 Phosphatidylglycerophosphate dihexadecanoyl + 0.005 Phosphatidylglycerol dioctadecanoyl + 0.005 Diglucosyl-1,2 dipalmitoylglycerol + 0.005 Diglucosyl-1,2 dimyristoylglycerol + 0.005 Monoglucosyl-1,2 dipalmitoylglycerol + 0.005 Monoglucosyl-1,2 dimyristoylglycerol -> Lipid in the cytosol. Lipid composition, no gene assigned.
- 1,2-Diacyl-sn-glycerol ditetradecanoyl + ATP <-> ADP + 1,2-ditetradecanoyl-sn-glycerol 3-phosphate in the cytosol. diacylglycerol kinase (n-C14:0) (EC 2.7.1.107), no gene assigned.
- 1,2-ditetradecanoyl-sn-glycerol 3-phosphate + H2O <-> 2-tetradecanoyl-sn-glycerol 3-phosphate + H+ + Myristic acid in the cytosol. Phospholipase A1 (phosphatidate, n-C14:0) (periplasm) (EC 3.1.1.32), no gene assigned.
- H2O + 2-tetradecanoyl-sn-glycerol 3-phosphate <-> 2 H+ + Glycerol-3-phosphate + Myristic acid in the cytosol. Lysophospholipase L2 (2-acylglycerophosphotidate, n-C14:0) (EC 3.1.1.5), no gene assigned.
- CDP-1,2-ditetradecanoylglycerol + Glycerol-3-phosphate <-> Phosphatidylglycerophosphate ditetradecanoyl + CMP in the cytosol. Phosphatidylglycerol synthase (n-C14:0) (EC 2.7.8.5), no gene assigned.
- 2-hexadecanoyl-sn-glycerol 3-phosphate + H2O <-> 2 H+ + Glycerol-3-phosphate + Palmitate in the cytosol. Lysophospholipase L2 (2-acylglycerophosphotidate, n-C16:0) (EC 3.1.1.5), no gene assigned.
- Glycerol-3-phosphate + CDP-1,2-dihexadecanoylglycerol <-> Phosphatidylglycerophosphate dihexadecanoyl + CMP in the cytosol. Phosphatidylglycerol synthase (n-C16:0) (EC 2.7.8.5), no gene assigned.
- 1-octadecanoyl-sn-glycerol 3-phosphate + H2O <-> H+ + Glycerol-3-phosphate + ocdca in the cytosol. Lysophospholipase L1 (2-acylglycerophosphotidate, n-C18:0) (periplasm) (EC 3.1.1.5), no gene assigned.
- H2O + 1,2-dioctadecanoyl-sn-glycerol 3-phosphate <-> 2 H+ + ocdca + 1-octadecanoyl-sn-glycerol 3-phosphate in the cytosol. Phospholipase A2 (phosphatidate, n-C18:0) (periplasm) (EC 3.1.1.4), no gene assigned.
- H2O + 1,2-dihexadecanoyl-sn-glycerol 3-phosphate <-> H+ + Palmitate + 2-hexadecanoyl-sn-glycerol 3-phosphate in the cytosol. Phospholipase A1 (phosphatidate, n-C16:0) (periplasm) (EC 3.1.1.32), no gene assigned.
- CTP + 1,2-ditetradecanoyl-sn-glycerol 3-phosphate <-> PPi + H+ + CDP-1,2-ditetradecanoylglycerol in the cytosol. CDP-diacylglycerol synthetase (n-C14:0) (EC 2.7.7.41), no gene assigned.
- UTP + Mevalonic acid <-> UDP + H+ + 5-phosphomevalonate in the cytosol. mevalonate kinase (utp), no gene assigned.
- Benzoate + NADH + O2 -> NAD + CO2 + Catechol in the cytosol. Benzoate,NADH:oxygen oxidoreductase (1,2-hydroxylating, (EC 1.14.12.10), no gene assigned.
- ATP + 1,2-Diacyl-sn-glycerol dihexadecanoyl <-> ADP + 1,2-dihexadecanoyl-sn-glycerol 3-phosphate in the cytosol. diacylglycerol kinase (n-C16:0) (EC 2.7.1.107), no gene assigned.
- 1,2-dihexadecanoyl-sn-glycerol 3-phosphate + CTP <-> CDP-1,2-dihexadecanoylglycerol + PPi + H+ in the cytosol. CDP-diacylglycerol synthetase (n-C16:0) (EC 2.7.7.41), no gene assigned.
- 0.5 CTP + 0.5 UTP + 2 ATP + 0.5 GTP + H2O -> RNA transcription + 2 ADP + 2 Phosphate + PPi in the cytosol. RNA transcription, no gene assigned.
- H2O + 5-Methyltetrahydrofolate -> 4 H+ + 10-Formyltetrahydrofolate in the cytosol. Methenyltetrahydrofolate cyclohydrolase (EC 3.5.4.9), no gene assigned.
- H2O [extracellular] + ATP [cytosol] + 2 K+ [extracellular] + 3 Na+ [extracellular] <-> ADP [cytosol] + Phosphate [cytosol] + H+ [cytosol] + 2 K+ [cytosol] + 3 Na+ [cytosol]. Sodium Pump (EC 3.6.3.9, 7.2.2.l), no gene assigned.
- UDP-glucose + 1,2-Diacyl-sn-glycerol ditetradecanoyl <-> UDP + Monoglucosyl-1,2 dimyristoylglycerol in the cytosol. myristoyl-UDP-glucosyltransferase (monoglucosyl), no gene assigned.
- Monoglucosyl-1,2 dimyristoylglycerol + UDP-glucose <-> Diglucosyl-1,2 dimyristoylglycerol + UDP in the cytosol. myristoyl-UDP-glucosyltransferase (diglucosyl), no gene assigned.
- Undecaprenyl-diphospho-N-acetylmuramoyl-(N-acetylglucosamine)-L-alanyl-gamma-D-glutamyl-L-lysyl-D-alanyl-D-alanine + Undecaprenyl-diphospho-N-acetylmuramoyl--N-acetylglucosamine-L-ala-D-glu-meso-2-6-diaminopimeloyl-D-ala-D-ala + 4 ATP + H2O -> generic peptidoglycan (mass) + Bactoprenyl diphosphate + 0.5 D-Alanine + 4 ADP + 4 Phosphate in the cytosol. Peptidoglycan synthesis, no gene assigned.
- N2 + 40 H2O + 40 ATP + 12 Reduced-ferredoxins <-> 40 ADP + 40 Phosphate + 2 NH3 + 26 H+ + 3 H2 + 12 Oxidized-ferredoxins in the cytosol. rxn41598_c (EC 1.18.6.2), no gene assigned.
- H2 + O2 + Phenylacetyl-CoA <-> 1,2-Dihydroxy-1,2-dihydrophenylacetyl-CoA in the cytosol. Phenylacetyl-CoA oxygenase/reductase, no gene assigned.
- 1,2-Dihydroxy-1,2-dihydrophenylacetyl-CoA + 2 H2O + CoA <-> Acetyl-CoA + H+ + (3S)-3-Hydroxyadipyl-CoA + H2 in the cytosol. 1,2-Dihydroxy-1,2-dihydrophenylacetyl-CoA Hydratase/Isomerase/Ketothiolase complex, no gene assigned.
- Carboxybiotin-carboxyl-carrier protein + Acetyl-CoA <-> Holo-[carboxylase] + Malonyl-CoA in the cytosol. Acetyl-Coa Carboxylase (Biotin-Dependent) (EC 6.4.1.2), encoded by sag:SAG0354 or sag:SAG0353.
- ATP + H2CO3 + Holo-[carboxylase] <-> ADP + Phosphate + H+ + Carboxybiotin-carboxyl-carrier protein in the cytosol. biotin carboxylase (EC 6.3.4.14), encoded by sag:SAG0352.
- L-2-Amino-4-(hydroxymethylphosphinyl)butanoate + Acetyl-CoA <-> N-Acetylphinothricin + CoA + H+ in the cytosol. acetyl-CoA:phosphinothricin N-acetyltransferase (EC 2.3.1.183), encoded by ag:CAA35093.
- 6 NADH + PPi + AMP + 7 Acetyl-CoA + 7 H+ + 6 FADH2 -> Myristic acid + 6 H2O + ATP + 6 NAD + 7 CoA + 6 FAD in the cytosol. Fatty acid oxidation (tetradecanoate), no gene assigned.
- 7 NADH + PPi + AMP + 8 Acetyl-CoA + 8 H+ + 7 FADH2 -> 7 H2O + ATP + 7 NAD + 8 CoA + 7 FAD + Palmitate in the cytosol. Fatty acid oxidation (n-C16:0), no gene assigned.
- 0.005 Mn2+ + 0.005 Mg + 0.005 Ca2+ + 0.005 K+ + 0.005 BIOT + 0.005 PAN + 0.005 Pyridoxol + 0.005 Folate + 0.005 Nicotinamide + 0.005 ABEE + 0.005 Riboflavin + 0.005 Thiamin + 0.005 Co2+ + 0.005 Na+ + 0.005 Fe2+ + 0.005 Cl- + 0.005 Acetyl-CoA + 0.0005 CoA + 0.0005 FAD + 0.005 NAD + 0.005 NADH + 0.005 NADP + 0.005 NADPH + 0.005 ATP + 0.005 ADP + 0.5 Phosphate + 0.005 PPi + 0.005 GTP + 0.005 GDP -> Cofactor Pool in the cytosol. Cofactor Pool, no gene assigned.
- 8 NADH + PPi + AMP + 9 Acetyl-CoA + 9 H+ + 8 FADH2 -> ocdca + 8 H2O + ATP + 8 NAD + 9 CoA + 8 FAD in the cytosol. Fatty acid oxidation (octadecanoate), no gene assigned.
- 2 Phosphatidylglycerol dioctadecanoyl <-> cardiolipin tetraoctadecanoyl + Glycerol in the cytosol. cardiolipin synthase (periplasmic, n-C18:0), no gene assigned.
- cardiolipin tetraoctadecanoyl + H2O <-> 1,2-dioctadecanoyl-sn-glycerol 3-phosphate + Phosphatidylglycerol dioctadecanoyl in the cytosol. cardiolipin hydrolase (periplasm, n-C18:0), no gene assigned.